Citrate cycle (TCA cycle) - Corynebacterium diphtheriae HC04
KEGG pathway cda00020
Organism: Corynebacterium diphtheriae HC04 (Prokaryotes > Bacteria > Actinomycetota > Corynebacterium)
Genes are placed on KEGG's reference pathway by orthology. The organism may not use every step.
Class: Metabolism > Carbohydrate metabolism

The citrate cycle (TCA cycle, Krebs cycle) is an important aerobic pathway for the final steps of the oxidation of carbohydrates and fatty acids. The cycle starts with acetyl-CoA, the activated form of acetate, derived from glycolysis and pyruvate oxidation for carbohydrates and from beta oxidation of fatty acids. The two-carbon acetyl group in acetyl-CoA is transferred to the four-carbon compound of oxaloacetate to form the six-carbon compound of citrate. In a series of reactions two carbons in citrate are oxidized to CO2 and the reaction pathway supplies NADH for use in the oxidative phosphorylation and other metabolic processes. The pathway also supplies important precursor metabolites including 2-oxoglutarate. At the end of the cycle the remaining four-carbon part is transformed back to oxaloacetate. According to the genome sequence data, many organisms seem to lack genes for the full cycle, but contain genes for specific segments.

Citrate cycle (TCA cycle, Krebs cycle) (module M00009, complete in this genome)
(1) Acetyl-CoA + Oxaloacetate <=> Citrate. Citrate + CoA <=> Acetyl-CoA + H2O + Oxaloacetate (R00351, EC 2.3.3.1). Catalysed by citrate synthase: gltA (CDHC04_0713).
(2) Citrate <=> Isocitrate. Citrate <=> cis-Aconitate + H2O (R01325, EC 4.2.1.3). Catalysed by aconitate hydratase A / 2-methylisocitrate dehydratase: acn (CDHC04_1194). Then: Isocitrate <=> cis-Aconitate + H2O (R01900, EC 4.2.1.3). Catalysed by aconitate hydratase A / 2-methylisocitrate dehydratase: acn. Alternatively: Citrate <=> Isocitrate (R01324, EC 4.2.1.3). Catalysed by aconitate hydratase A / 2-methylisocitrate dehydratase: acn.
(3) Isocitrate => 2-Oxoglutarate. Isocitrate + NADP+ <=> Oxalosuccinate + NADPH + H+ (R01899, EC 1.1.1.42). Catalysed by isocitrate dehydrogenase: icd (CDHC04_0538). Then: Oxalosuccinate <=> 2-Oxoglutarate + CO2 (R00268, EC 1.1.1.42). Catalysed by isocitrate dehydrogenase: icd. Alternatively: Isocitrate + NADP+ <=> 2-Oxoglutarate + CO2 + NADPH + H+ (R00267, EC 1.1.1.42). Catalysed by isocitrate dehydrogenase: icd.
(4) 2-Oxoglutarate + Enzyme N6-(lipoyl)lysine => [Dihydrolipoyllysine-residue succinyltransferase] S-succinyldihydrolipoyllysine. 2-Oxoglutarate + Thiamin diphosphate <=> 3-Carboxy-1-hydroxypropyl-ThPP + CO2 (R00621, EC 1.2.4.2). Catalysed by multifunctional 2-oxoglutarate metabolism enzyme: sucA (CDHC04_0916). Then: 3-Carboxy-1-hydroxypropyl-ThPP + Enzyme N6-(lipoyl)lysine <=> [Dihydrolipoyllysine-residue succinyltransferase] S-succinyldihydrolipoyllysine + Thiamin diphosphate (R03316, EC 1.2.4.2). Catalysed by multifunctional 2-oxoglutarate metabolism enzyme: sucA. Alternatively: 2-Oxoglutarate + Enzyme N6-(lipoyl)lysine <=> [Dihydrolipoyllysine-residue succinyltransferase] S-succinyldihydrolipoyllysine + CO2 (R01700, EC 1.2.4.2). Catalysed by multifunctional 2-oxoglutarate metabolism enzyme: sucA.
(5) [Dihydrolipoyllysine-residue succinyltransferase] S-succinyldihydrolipoyllysine <=> Succinyl-CoA + Enzyme N6-(dihydrolipoyl)lysine. Succinyl-CoA + Enzyme N6-(dihydrolipoyl)lysine <=> CoA + [Dihydrolipoyllysine-residue succinyltransferase] S-succinyldihydrolipoyllysine (R02570, EC 2.3.1.61). Catalysed by multifunctional 2-oxoglutarate metabolism enzyme: sucA.
(6) Enzyme N6-(dihydrolipoyl)lysine <=> Enzyme N6-(lipoyl)lysine. Enzyme N6-(dihydrolipoyl)lysine + NAD+ <=> Enzyme N6-(lipoyl)lysine + NADH + H+ (R07618, EC 1.8.1.4). Catalysed by dihydrolipoyl dehydrogenase: lpd (CDHC04_0278).
(7) Succinyl-CoA <=> Succinate. Succinyl-CoA + Acetate <=> Acetyl-CoA + Succinate (R10343, EC 2.8.3.18). Catalysed by succinyl-CoA:acetate CoA-transferase: cat1 (CDHC04_1791).
(8) Succinate <=> Fumarate. Quinone + Succinate <=> Hydroquinone + Fumarate (R02164, EC 1.3.5.1). Catalysed by succinate dehydrogenase flavoprotein subunit: sdhA (CDHC04_0281); succinate dehydrogenase iron-sulfur subunit: sdhC (CDHC04_0282); succinate dehydrogenase cytochrome b subunit: sdhB (CDHC04_0280).
(9) Fumarate <=> (S)-Malate. (S)-Malate <=> Fumarate + H2O (R01082, EC 4.2.1.2). Catalysed by fumarate hydratase, class II: fum (CDHC04_0852).
(10) (S)-Malate => Oxaloacetate. (S)-Malate + NAD+ <=> Oxaloacetate + NADH + H+ (R00342, EC 1.1.1.37). Catalysed by malate dehydrogenase: mdh (CDHC04_1694). Alternatively: (S)-Malate + Quinone <=> Oxaloacetate + Hydroquinone (R00361, EC 1.1.5.4). Catalysed by malate dehydrogenase (quinone): mqo (CDHC04_1413).

Pyruvate oxidation, pyruvate => acetyl-CoA (module M00307, complete in this genome)
(1) Pyruvate + Thiamin diphosphate => 2-(alpha-Hydroxyethyl)thiamine diphosphate. Pyruvate + Thiamin diphosphate <=> 2-(alpha-Hydroxyethyl)thiamine diphosphate + CO2 (R00014, EC 1.2.4.1). Catalysed by pyruvate dehydrogenase E1 component: aceE (CDHC04_1585).
(2) 2-(alpha-Hydroxyethyl)thiamine diphosphate + Enzyme N6-(lipoyl)lysine <=> [Dihydrolipoyllysine-residue acetyltransferase] S-acetyldihydrolipoyllysine + Thiamin diphosphate (R03270, EC 1.2.4.1). Catalysed by pyruvate dehydrogenase E1 component: aceE.
(3) [Dihydrolipoyllysine-residue acetyltransferase] S-acetyldihydrolipoyllysine <=> Acetyl-CoA + Enzyme N6-(dihydrolipoyl)lysine. Acetyl-CoA + Enzyme N6-(dihydrolipoyl)lysine <=> CoA + [Dihydrolipoyllysine-residue acetyltransferase] S-acetyldihydrolipoyllysine (R02569, EC 2.3.1.12). Catalysed by pyruvate dehydrogenase E2 component (dihydrolipoyllysine-residue acetyltransferase): sucB (CDHC04_1551).
- Alternative to steps 1-3: Pyruvate => Acetyl-CoA. Pyruvate + CoA + NAD+ <=> Acetyl-CoA + CO2 + NADH + H+ (R00209, EC 1.2.1.104). Catalysed by pyruvate dehydrogenase E1 component: aceE; dihydrolipoyl dehydrogenase: lpd; pyruvate dehydrogenase E2 component (dihydrolipoyllysine-residue acetyltransferase): sucB.
(4) Enzyme N6-(dihydrolipoyl)lysine <=> Enzyme N6-(lipoyl)lysine. Reaction R07618 (lpd), as in step 6 of module M00009.

Further reactions
- Oxaloacetate => Phosphoenolpyruvate. GTP + Oxaloacetate <=> GDP + Phosphoenolpyruvate + CO2 (R00431, EC 4.1.1.32). Catalysed by phosphoenolpyruvate carboxykinase (GTP): pck (CDHC04_2094).
- Oxaloacetate => Phosphoenolpyruvate. ITP + Oxaloacetate <=> IDP + Phosphoenolpyruvate + CO2 (R00726, EC 4.1.1.32). Catalysed by phosphoenolpyruvate carboxykinase (GTP): pck.
- Pyruvate => Oxaloacetate. ATP + Pyruvate + HCO3- <=> ADP + Orthophosphate + Oxaloacetate (R00344, EC 6.4.1.1). Catalysed by pyruvate carboxylase: pyc (CDHC04_0553).

Compounds on the reference map, across all species
Pyruvate; Acetyl-CoA; 2-Oxoglutarate; Oxaloacetate; Succinate; Thiamin diphosphate; Phosphoenolpyruvate; Succinyl-CoA; Fumarate; (S)-Malate; Citrate; Isocitrate; cis-Aconitate; 2-(alpha-Hydroxyethyl)thiamine diphosphate; Oxalosuccinate; 3-Carboxy-1-hydroxypropyl-ThPP; Enzyme N6-(lipoyl)lysine; Enzyme N6-(dihydrolipoyl)lysine; [Dihydrolipoyllysine-residue succinyltransferase] S-succinyldihydrolipoyllysine; [Dihydrolipoyllysine-residue acetyltransferase] S-acetyldihydrolipoyllysine

Modules complete in this genome
- Citrate cycle, first carbon oxidation, oxaloacetate => 2-oxoglutarate (M00010)
- Citrate cycle, second carbon oxidation, 2-oxoglutarate => oxaloacetate (M00011)
- Gluconeogenesis, oxaloacetate => fructose-6P (M00003)
- Citrate cycle (TCA cycle, Krebs cycle) (M00009)
- Pyruvate oxidation, pyruvate => acetyl-CoA (M00307)

Related pathways
- Glycolysis / Gluconeogenesis; Ascorbate and aldarate metabolism; Fatty acid biosynthesis; Fatty acid degradation; Oxidative phosphorylation; Arginine biosynthesis; Alanine, aspartate and glutamate metabolism; Valine, leucine and isoleucine degradation; Tyrosine metabolism; D-Amino acid metabolism; Glyoxylate and dicarboxylate metabolism
